Chloroalkane and chloroalkene degradation in Methanobrevibacter smithii 1 (metagenomic species pangenome msp_0585)
Subsystem of Gut microbiome atlas model msp_0585, a genome-scale metabolic model of Methanobrevibacter smithii 1 (metagenomic species pangenome msp_0585). It holds 6 reactions.
The model file names no subsystems; reactions are grouped by the subsystem or pathway that their identifiers have in BiGG, VMH, KEGG or MetaCyc, so a group may be only a fragment of its pathway.

1. 1,2-Dichloroethane halidohydrolase, EC 3.8.1.5
   H2O + Dutch liquid <-> H+ + Cl- + 2-Chloroethanol  (cytosol)

2. trans-1,3-Dichloropropene chlorohydrolase, EC 3.8.1.5
   H2O + trans-1,3-Dichloropropene <-> H+ + Cl- + trans-3-Chloro-2-propene-1-ol  (cytosol)

3. cis-1,3-Dichloropropene chlorohydrolase, EC 3.8.1.5
   H2O + cis-1,3-Dichloropropene <-> H+ + Cl- + cis-3-Chloro-2-propene-1-ol  (cytosol)

4. cis-3-Chloro-2-propene-1-ol:NAD+ oxidoreductase, EC 1.1.1.1
   NAD + cis-3-Chloro-2-propene-1-ol <-> NADH + H+ + cis-3-Chloroallyl aldehyde  (cytosol)

5. trans-3-Chloro-2-propene-1-ol:NAD+ oxidoreductase, EC 1.1.1.1
   NAD + trans-3-Chloro-2-propene-1-ol <-> NADH + H+ + 3-Chloroallyl aldehyde  (cytosol)

6. rxn06926, EC 1.18.6.1
   H2O + ATP + H+ + Ethyne + Reducedferredoxin <-> ADP + Phosphate + Ethylene + Oxidizedferredoxin  (cytosol)